partial TCA cycle (obligate autotrophs) in an organism or community that the file does not name
Subsystem of GCA_000024265.1 (dienerlab/2026_strain_course), a genome-scale metabolic model of an organism or community that the file does not name. It holds 24 reactions and 4 genes.

1. phosphate:oxaloacetate carboxy-lyase (adding phosphate;phosphoenolpyruvate-forming), EC 4.1.1.31
   H2O + CO2 + Phosphoenolpyruvate => Phosphate + H+ + Oxaloacetate  (cytosol)
   Genes: CP001726_1_2968

2. acetyl-CoA:oxaloacetate C-acetyltransferase (thioester-hydrolysing), EC 2.3.3.3, 2.3.3.16, 2.3.3.1
   H2O + Acetyl-CoA + Oxaloacetate => H+ + CoA + Citrate  (cytosol)

3. citrate hydroxymutase, EC 4.2.1.3
   Citrate <=> Isocitrate  (cytosol)
   Genes: CP001726_1_2329

4. Isocitrate:NADP+ oxidoreductase (decarboxylating), EC 1.1.1.42
   NADP + Isocitrate => CO2 + 2-Oxoglutarate + NADPH  (cytosol)
   Genes: CP001726_1_1456 or CP001726_1_2330

5. Isocitrate:NADP+ oxidoreductase (decarboxylating), EC 1.1.1.42
   NADP + Isocitrate <=> H+ + NADPH + Oxalosuccinate  (cytosol)
   Genes: CP001726_1_1456 or CP001726_1_2330

6. oxalosuccinate carboxy-lyase (2-oxoglutarate-forming), EC 1.1.1.42
   H+ + Oxalosuccinate => CO2 + 2-Oxoglutarate  (cytosol)
   Genes: CP001726_1_1456 or CP001726_1_2330

7. Isocitrate:NADP+ oxidoreductase, EC 1.1.1.42
   NADP + D-threo-Isocitric acid <=> H+ + NADPH + Oxalosuccinate  (cytosol)
   Genes: CP001726_1_1456 or CP001726_1_2330

8. Isocitrate:NADP+ oxidoreductase, EC 1.1.1.42
   NADP + D-erythro-Isocitric acid <=> H+ + NADPH + Oxalosuccinate  (cytosol)
   Genes: CP001726_1_1456 or CP001726_1_2330

9. isocitrate hydro-lyase (cis-aconitate-forming), EC 4.2.1.3
   Isocitrate <=> H2O + cis-Aconitate  (cytosol)
   Genes: CP001726_1_2329

10. citrate hydro-lyase (cis-aconitate-forming), EC 4.2.1.3
   Citrate <=> H2O + cis-Aconitate  (cytosol)
   Genes: CP001726_1_2329

11. isocitrate hydro-lyase (cis-aconitate-forming), EC 4.2.1.3
   D-threo-Isocitric acid <=> H2O + cis-Aconitate  (cytosol)
   Genes: CP001726_1_2329

12. isocitrate hydro-lyase (cis-aconitate-forming), EC 4.2.1.3
   D-erythro-Isocitric acid <=> H2O + cis-Aconitate  (cytosol)
   Genes: CP001726_1_2329

13. citrate hydroxymutase, EC 4.2.1.3
   Citrate <=> D-threo-Isocitric acid  (cytosol)
   Genes: CP001726_1_2329

14. Isocitrate:NADP+ oxidoreductase (decarboxylating), EC 1.1.1.42
   NADP + D-threo-Isocitric acid => CO2 + 2-Oxoglutarate + NADPH  (cytosol)
   Genes: CP001726_1_1456 or CP001726_1_2330

15. citrate hydroxymutase, EC 4.2.1.3
   Citrate <=> D-erythro-Isocitric acid  (cytosol)
   Genes: CP001726_1_2329

16. Isocitrate:NADP+ oxidoreductase (decarboxylating), EC 1.1.1.42
   NADP + D-erythro-Isocitric acid => CO2 + 2-Oxoglutarate + NADPH  (cytosol)
   Genes: CP001726_1_1456 or CP001726_1_2330

17. (S)-malate hydro-lyase (fumarate-forming), EC 4.2.1.2
   L-Malate <=> H2O + Fumarate  (cytosol)

18. fumarate reductase, EC 1.3.5.1
   Fumarate + Menaquinol 8 => Succinate + Menaquinone 8  (cytosol)

19. fumarate reductase complex (i.e. FRD, involved in anaerobic respiration, repressed in aerobic respiration), EC 1.3.5.1
   Succinate + Ubiquinone-8 => Fumarate + Ubiquinol-8  (cytosol)

20. fumarate reductase, EC 1.3.5.1
   Fumarate + 2-Demethylmenaquinol 8 => Succinate + 2-Demethylmenaquinone 8  (cytosol)

21. Succinic dehydrogenase, EC 1.3.5.1
   Succinate + Ubiquinone-6 => Fumarate + Ubiquinol-6  (cytosol)

22. fumarate reductase, EC 1.3.5.1
   Fumarate + Menaquinol6 => Succinate + Menaquinone6  (cytosol)

23. succinate dehydrogenase (menaquinol 7:0 proton), EC 1.3.5.1
   Fumarate [cytosol] + mql7 [extracellular space] <=> Succinate [cytosol] + Menaquinone 7 [extracellular space]

24. succinate dehydrogenase (methylmenaquinol 7: 0proton), EC 1.3.5.1
   Fumarate [cytosol] + methymenaquinol 7 [extracellular space] => Succinate [cytosol] + methylmenaquinone 7 [extracellular space]